P1_A10 (Mvgnu/glyclact): Transport, extracellular
Organism: an organism or community that the file does not name
33 reactions and 29 genes.
The model file names no subsystems; reactions are grouped by the subsystem or pathway that their identifiers have in BiGG, VMH, KEGG or MetaCyc, so a group may be only a fragment of its pathway.

1. Acetaldehyde reversible transport
   Acetaldehyde [extracellular space] <=> Acetaldehyde [cytosol]
   Genes: none (spontaneous)

2. N-acetyl-D-mannosamine transport via PTS
   N-Acetyl-D-mannosamine [extracellular space] + Phosphoenolpyruvate [cytosol] => N-Acetyl-D-mannosamine 6-phosphate [cytosol] + Pyruvate [cytosol]
   Genes: BGGIACJH_02184 or BGGIACJH_03485

3. 2 oxoglutarate reversible transport via symport
   2-Oxoglutarate [extracellular space] + H+ [extracellular space] => 2-Oxoglutarate [cytosol] + H+ [cytosol]
   Genes: BGGIACJH_00503

4. L arganine reversible transport via proton symport
   L-Arginine [extracellular space] + H+ [extracellular space] => L-Arginine [cytosol] + H+ [cytosol]
   Genes: BGGIACJH_02386

5. ARGtiDF
   L-Arginine [extracellular space] <=> L-Arginine [cytosol]
   Genes: BGGIACJH_02386

6. L cysteine reversible transport via proton symport
   L-Cysteine [extracellular space] + H+ [extracellular space] => L-Cysteine [cytosol] + H+ [cytosol]
   Genes: BGGIACJH_00462

7. Deoxyadenosine transport in via proton symport
   Deoxyadenosine [extracellular space] + H+ [extracellular space] => Deoxyadenosine [cytosol] + H+ [cytosol]
   Genes: BGGIACJH_02856

8. Deoxyribose transport via ABC system
   ATP [cytosol] + Deoxyribose [extracellular space] + H2O [cytosol] => ADP [cytosol] + Deoxyribose [cytosol] + H+ [cytosol] + Phosphate [cytosol]
   Genes: BGGIACJH_04867 or (BGGIACJH_02423 and BGGIACJH_02424 and BGGIACJH_05101 and BGGIACJH_05114)

9. D lactate transport via proton symport
   H+ [extracellular space] + D-Lactate [extracellular space] => H+ [cytosol] + D-Lactate [cytosol]
   Genes: BGGIACJH_01480

10. Ethanolamine transport via diffusion  extracellular
   Ethanolamine [extracellular space] <=> Ethanolamine [cytosol]
   Genes: BGGIACJH_03838

11. Iron  II  transport
   Fe2+ [extracellular space] => Fe2+ [cytosol]
   Genes: BGGIACJH_01922 or BGGIACJH_03892

12. Fructose transport via PEP:Pyr PTS (f6p generating)
   D-Fructose [extracellular space] + Phosphoenolpyruvate [cytosol] => D-Fructose 6-phosphate [cytosol] + Pyruvate [cytosol]
   Genes: BGGIACJH_03065 or (BGGIACJH_00622 and BGGIACJH_03063) or (BGGIACJH_04480 and BGGIACJH_04481 and BGGIACJH_04482) or (BGGIACJH_03063 and BGGIACJH_03064 and BGGIACJH_03065 and BGGIACJH_03066)

13. D-glucose transport in via proton symport
   D-Glucose [extracellular space] + H+ [extracellular space] => D-Glucose [cytosol] + H+ [cytosol]
   Genes: BGGIACJH_04537

14. Guanosine transport in via proton symport
   Guanosine [extracellular space] + H+ [extracellular space] => Guanosine [cytosol] + H+ [cytosol]
   Genes: BGGIACJH_02856

15. Guanine transport
   Guanine [extracellular space] <=> Guanine [cytosol]
   Genes: BGGIACJH_02518

16. H2O transport via diffusion
   H2O [extracellular space] <=> H2O [cytosol]
   Genes: BGGIACJH_04537 (can also be spontaneous)

17. Potassium reversible transport  via proton symport
   H+ [extracellular space] + Potassium [extracellular space] => H+ [cytosol] + Potassium [cytosol]
   Genes: BGGIACJH_02852

18. LYStiDF
   L-Lysine [extracellular space] <=> L-Lysine [cytosol]
   Genes: BGGIACJH_02386

19. L lactate reversible transport via proton symport
   H+ [extracellular space] + L-Lactate [extracellular space] => H+ [cytosol] + L-Lactate [cytosol]
   Genes: BGGIACJH_01480

20. Sodium transport (uniport)
   Sodium [extracellular space] => Sodium [cytosol]
   Genes: BGGIACJH_04537

21. Octadecenoate  n C181  transport in via uniport
   Octadecenoate (n-C18:1) [extracellular space] <=> Octadecenoate (n-C18:1) [cytosol]

22. Ornithine transport via diffusion
   Ornithine [extracellular space] <=> Ornithine [cytosol]
   Genes: BGGIACJH_02386

23. Heme transport
   Protoheme [extracellular space] <=> Protoheme [cytosol]

24. L proline reversible transport via proton symport
   H+ [extracellular space] + L-Proline [extracellular space] => H+ [cytosol] + L-Proline [cytosol]
   Genes: BGGIACJH_04537

25. Pyruvate transport in via proton symport
   H+ [extracellular space] + Pyruvate [extracellular space] => H+ [cytosol] + Pyruvate [cytosol]
   Genes: BGGIACJH_00701 or BGGIACJH_01480

26. Spermidine transport in via proton antiport
   H+ [extracellular space] + Spermidine [cytosol] => H+ [cytosol] + Spermidine [extracellular space]
   Genes: BGGIACJH_03151

27. Succinate transport via proton symport
   H+ [extracellular space] + Succinate [extracellular space] => H+ [cytosol] + Succinate [cytosol]
   Genes: BGGIACJH_00503

28. Thymine reversible transport via facilated diffusion
   Thymine [extracellular space] <=> Thymine [cytosol]
   Genes: BGGIACJH_02518

29. Uracil transport via facilated diffusion
   Uracil [extracellular space] <=> Uracil [cytosol]
   Genes: BGGIACJH_02518

30. Urea transport via facilitate diffusion
   Urea [extracellular space] <=> Urea [cytosol]
   Genes: BGGIACJH_04537

31. Xanthosine transport in via proton symport
   H+ [extracellular space] + Xanthosine [extracellular space] => H+ [cytosol] + Xanthosine [cytosol]
   Genes: BGGIACJH_02856

32. D xylose reversible transport
   D-Xylose [extracellular space] <=> D-Xylose [cytosol]
   Genes: BGGIACJH_00179 or (BGGIACJH_03063 and BGGIACJH_03064)

33. Major Facilitator(MFS) TCDB:2.A.1.44.1
   L-Homoserine [extracellular space] <=> L-Homoserine [cytosol]